Efferocytosis - Amycolatopsis sp. FBCC-B4732
KEGG pathway aprt04148
Organism: Amycolatopsis sp. FBCC-B4732 (Prokaryotes > Bacteria > Actinomycetota > Amycolatopsis)
Derived from the reference map by orthology, which does not show that the pathway is active here.
Only part of this genome's gene assignments is listed here.
Class: Cellular Processes > Transport and catabolism

## Genes
- MUY14_01545: arginase family protein [K01476; EC 3.5.3.1]
- MUY14_27650: arginase family protein [K01476; EC 3.5.3.1]
